One subsystem of AGORA 1.03 Citrobacter freundii UCI 31, a genome-scale metabolic model of Citrobacter freundii UCI 31: 3 reactions and 2 genes.

1. 6, 7-Dihydropteridine Reductase, EC 1.5.1.34
   6,7-dihydrobiopterin + proton + Nicotinamide adenine dinucleotide - reduced => Nicotinamide adenine dinucleotide + 5,6,7,8-tetrahydrobiopterin  (cytosol)
   Genes: g.212102.CDS.683

2. GTP Cyclohydrolase I, EC 3.5.4.16
   GTP + Water => 7,8-dihydroneopterin 3-triphosphate(4-) + Formate + proton  (cytosol)
   Genes: g.212102.CDS.2138

3. NADPH:6, 7-Dihydropteridine Oxidoreductase Ec:1.5.1.34
   6,7-dihydrobiopterin + proton + Nicotinamide adenine dinucleotide phosphate - reduced => Nicotinamide adenine dinucleotide phosphate + 5,6,7,8-tetrahydrobiopterin  (cytosol)
   Genes: g.212102.CDS.683

Subsystem: Tetrahydrobiopterin metabolism